One subsystem of Lactobacillus paracasei subsp. paracasei Lpp17 (Tjmoutinho/Lactobacillus), a genome-scale metabolic model of Lacticaseibacillus paracasei subsp. paracasei Lpp17: 10 reactions and 9 genes.
The model file names no subsystems; reactions are grouped by the subsystem or pathway that their identifiers have in BiGG, VMH, KEGG or MetaCyc, so a group may be only a fragment of its pathway.

- H2O + Glycerophosphocholine → H+ + Glycerol-3-phosphate + Choline in the cytosol. sn-Glycero-3-phosphocholine glycerophosphohydrolase (EC 3.1.4.2, 3.1.4.46), encoded by 1256220_._3_._peg_._1128 or 1256220_._3_._peg_._1616 or 1256220_._3_._peg_._1967.
- NADP + Glycerol-3-phosphate ⇌ NADPH + H+ + Glycerone-phosphate in the cytosol. sn-Glycerol-3-phosphate:NADP+ 2-oxidoreductase (EC 1.1.1.94), encoded by 1256220_._3_._peg_._1082 or 1256220_._3_._peg_._1082.
- NAD + Glycerol-3-phosphate ⇌ NADH + H+ + Glycerone-phosphate in the cytosol. sn-Glycerol-3-phosphate:NAD+ 2-oxidoreductase (EC 1.1.1.8, 1.1.1.94), encoded by 1256220_._3_._peg_._1082 or 1256220_._3_._peg_._1082.
- Glycerone-phosphate + Acyl-CoA ⇌ CoA + Acylglycerone phosphate in the cytosol. Acyl-CoA:glycerone-phosphate O-acyltransferase (EC 2.3.1.42), encoded by 1256220_._3_._peg_._2245.
- FAD + H+ + Glycerol-3-phosphate ⇌ Glycerone-phosphate + FADH2 in the cytosol. sn-Glycerol-3-phosphate:(acceptor) 2-oxidoreductase (EC 1.1.5.3, 1.1.99.5), encoded by 1256220_._3_._peg_._385.
- H2O + Glycerophosphoethanolamine ⇌ H+ + Glycerol-3-phosphate + Aminoethanol in the cytosol. sn-Glycero-3-phosphoethanolamine glycerophosphohydrolase (EC 3.1.4.2, 3.1.4.46), encoded by 1256220_._3_._peg_._1128 or 1256220_._3_._peg_._1616 or 1256220_._3_._peg_._1967.
- CTP + Glycerol-3-phosphate → PPi + CDPglycerol in the cytosol. CTP:sn-glycerol-3-phosphate cytidylyltransferase (EC 2.7.7.39), no gene assigned.
- Aminoethanol ⇌ NH3 + Acetaldehyde in the cytosol. ethanolamine ammonia-lyase (acetaldehyde-forming) (EC 4.3.1.7), encoded by 1256220_._3_._peg_._1768.
- ATP + Choline ⇌ ADP + H+ + Phosphocholine in the cytosol. ATP:choline phosphotransferase (EC 2.7.1.32), encoded by 1256220_._3_._peg_._1355.
- CTP + Phosphoethanolamine ⇌ PPi + CDPethanolamine in the cytosol. CTP:ethanolamine-phosphate cytidylyltransferase (EC 2.7.7.14), encoded by 1256220_._3_._peg_._1566.

Subsystem: Glycerophospholipid metabolism